AGORA2 Clostridioides difficile 050 P50 2011: Inositol phosphate metabolism
Organism: Clostridioides difficile 050 P50 2011
4 reactions and 8 genes.

1. D-2,3-Dikety 4-deoxy-epi-inisitol dehydratase (DKDID2), EC 3.7.1.22
   D-2,3-Diketo 4-deoxy-epi-inositol + H2O → 5-Deoxy glucuronic acid + H+  (cytosol)
   Genes: HMPREF1123_RS06065

2. ATP:1D-Myo-Inositol-1, 3, 4, 6-Tetrakisphosphate 5-Phosphotransferase (HMR_6568), EC 2.7.1.140
   ATP + myo-inositol 1,3,4,6-tetrakisphosphate(8-) → ADP + H+ + myo-inositol 1,3,4,5,6-pentakisphosphate(10-)  (cytosol)
   Genes: HMPREF1123_RS05925

3. myo-Inositol-hexakisphosphate 6-phosphohydrolase (MINOHPPH)
   H2O + myo-inositol hexakisphosphate(12-) ⇌ myo-inositol 1,3,4,5,6-pentakisphosphate(10-) + phosphate  (cytosol)
   Genes: HMPREF1123_RS10720 or WP_003425253.1 or HMPREF1123_RS11065 or HMPREF1123_RS13395 or HMPREF1123_RS0119100

4. ATP:1-phosphatidyl-1D-myo-inositol-4-phosphate 5-phosphotransferase (PMIPPT)
   ATP + 1-phosphatidyl-1D-myo-inositol 4-phosphate(3-) ⇌ ADP + H+ + phosphatidylinositol 4,5-bisphosphate  (cytosol)
   Genes: WP_003428641.1

Genes: HMPREF1123_RS06065, HMPREF1123_RS05925, HMPREF1123_RS10720, WP_003425253.1, HMPREF1123_RS11065, HMPREF1123_RS13395, HMPREF1123_RS0119100, WP_003428641.1